Cardiolipin Biosynthesis CL(i-12:0/i-13:0/i-22:0/i-19:0) (SMP0051687, PW052595)

Organism: Homo sapiens
Category: Disease

Reactions and transport:
1. NADH + Dihydroxyacetone phosphate + Hydrogen Ion => NAD + Glycerol 3-phosphate; catalyst: Glycerol-3-phosphate dehydrogenase [NAD(+)], cytoplasmic (GPD1)
2. Isododecanoyl-CoA + Glycerol 3-phosphate => Coenzyme A + LPA(i-12:0/0:0); catalyst: Glycerol-3-phosphate acyltransferase 1, mitochondrial (GPAM)
3. LPA(i-12:0/0:0) + Isotridecanoyl-CoA => PA(i-12:0/i-13:0) + Coenzyme A; catalyst: 1-acyl-sn-glycerol-3-phosphate acyltransferase epsilon (AGPAT5)
4. PA(i-12:0/i-13:0) + Cytidine triphosphate => Pyrophosphate + CDP-DG(i-12:0/i-13:0); catalyst: Phosphatidate cytidylyltransferase 2 (CDS2); EC 2.7.7.41
5. CDP-DG(i-12:0/i-13:0) + Glycerol 3-phosphate => Cytidine monophosphate + PGP(i-12:0/i-13:0); catalyst: CDP-diacylglycerol--glycerol-3-phosphate 3-phosphatidyltransferase, mitochondrial (PGS1); EC 2.7.8.5
6. Water + PGP(i-12:0/i-13:0) => PG(i-12:0/i-13:0) + Phosphate; catalyst: Phosphatidylglycerophosphatase and protein-tyrosine phosphatase 1 (PTPMT1)
7. PG(i-12:0/i-13:0) + CDP-DG(i-22:0/i-19:0) => Cytidine monophosphate + CL(i-12:0/i-13:0/i-22:0/i-19:0); catalyst: Cardiolipin synthase (CRLS1)

Linked pathways:
Glycolysis via Dihydroxyacetone phosphate

Proteins:
Phosphatidate cytidylyltransferase 2 (CDS2, O95674); Cardiolipin synthase (CRLS1, Q9UJA2); CDP-diacylglycerol--glycerol-3-phosphate 3-phosphatidyltransferase, mitochondrial (PGS1, Q32NB8); Glycerol-3-phosphate acyltransferase 1, mitochondrial (GPAM, Q9HCL2); Glycerol-3-phosphate dehydrogenase [NAD(+)], cytoplasmic (GPD1, P21695); Phosphatidylglycerophosphatase and protein-tyrosine phosphatase 1 (PTPMT1, Q8WUK0); 1-acyl-sn-glycerol-3-phosphate acyltransferase epsilon (AGPAT5, Q9NUQ2)

Metabolites:
CDP-DG(i-12:0/i-13:0); CDP-DG(i-22:0/i-19:0); CL(i-12:0/i-13:0/i-22:0/i-19:0); Coenzyme A; Cytidine monophosphate; Cytidine triphosphate; Dihydroxyacetone phosphate; Glycerol 3-phosphate; Hydrogen Ion; Isododecanoyl-CoA; Isotridecanoyl-CoA; LPA(i-12:0/0:0); NAD; NADH; PA(i-12:0/i-13:0); PG(i-12:0/i-13:0); PGP(i-12:0/i-13:0); Phosphate; Pyrophosphate; Water

Description:
Cardiolipin (CL) is an important component of the inner mitochondrial membrane where it constitutes about 20% of the total lipid composition. It is essential for the optimal function of numerous enzymes that are involved in mitochondrial energy metabolism. (Wikipedia) Cardiolipin biosynthesis occurs mainly in the mitochondria, but there also exists an alternative synthesis route for CDP-diacylglycerol that takes place in the endoplasmic reticulum. This second route may supplement this pathway. All membrane-localized enzymes are coloured dark green in the image. First, dihydroxyacetone phosphate (or glycerone phosphate) from glycolysis is used by the cytosolic enzyme glycerol-3-phosphate dehydrogenase [NAD(+)] to synthesize sn-glycerol 3-phosphate. Second, the mitochondrial outer membrane enzyme glycerol-3-phosphate acyltransferase esterifies an acyl-group to the sn-1 position of sn-glycerol 3-phosphate to form 1-acyl-sn-glycerol 3-phosphate (lysophosphatidic acid or LPA). Third, the enzyme 1-acyl-sn-glycerol-3-phosphate acyltransferase converts LPA into phosphatidic acid (PA or 1,2-diacyl-sn-glycerol 3-phosphate) by esterifying an acyl-group to the sn-2 position of the glycerol backbone. PA is then transferred to the inner mitochondrial membrane to continue cardiolipin synthesis. Fourth, magnesium-dependent phosphatidate cytidylyltransferase catalyzes the conversion of PA into CDP-diacylglycerol. Fifth, CDP-diacylglycerol--glycerol-3-phosphate 3-phosphatidyltransferase synthesizes phosphatidylglycerophosphate (PGP). Sixth, phosphatidylglycerophosphatase and protein-tyrosine phosphatase dephosphorylates PGP to form phosphatidylglycerol (PG). Last, cardiolipin synthase catalyzes the synthesis of cardiolipin by transferring a phosphatidyl group from a second CDP-diacylglycerol to PG. It requires a divalent metal cation cofactor. Newly synthesized cardiolipins undergo remodeling, a process carried out by the enzyme tafazzin. A mutated tafazzin gene disrupts this post-synthetic remodeling and causes Barth syndrome (BTHS), an X-linked human disease (PMID: 16973164). BTHS patients seem to lack acyl specificity and consequently, many potential cardiolipin species can exist (PMID: 16226238).

References:
PMID 16678169, PMID 21173190, PMID 22409430, PMID 18238778, PMID 16460752, PMID 24549054, PMID 7772607, PMID 14702039, PMID 17974005